coenzyme A biosynthesis I (prokaryotic) in an organism or community that the file does not name
Subsystem of P_copri_DSM18205 (cumbof/muODE), a genome-scale metabolic model of an organism or community that the file does not name. It holds 4 reactions and 2 genes.

1. (R)-4'-Phosphopantothenate:L-cysteine ligase, EC 6.3.2.5
   CTP + L-Cysteine + 4-phosphopantothenate → PPi + 2 H+ + CMP + (R)-4'-Phosphopantothenoyl-L-cysteine  (cytosol)
   Genes: NZ_GG662008_1_255

2. N-[(R)-4'-Phosphopantothenoyl]-L-cysteine carboxy-lyase, EC 4.1.1.36
   H+ + (R)-4'-Phosphopantothenoyl-L-cysteine → CO2 + Phosphopantetheine  (cytosol)
   Genes: NZ_GG662008_1_255

3. ATP:pantetheine-4'-phosphate adenylyltransferase, EC 2.7.7.3
   ATP + Phosphopantetheine ⇌ PPi + Dephospho-CoA  (cytosol)
   Genes: NZ_GG662007_1_781

4. (R)-4'-Phosphopantothenate:L-cysteine ligase, EC 6.3.2.5
   ATP + L-Cysteine + 4-phosphopantothenate → PPi + 2 H+ + AMP + (R)-4'-Phosphopantothenoyl-L-cysteine  (cytosol)
   Genes: NZ_GG662008_1_255